Organism: Bacteroides clarus YIT 12056
Category: Metabolite Pathway / Metabolic
Propagated by homology from SMP0001000

Summary:
Histidine biosynthesis starts with a product of PRPP biosynthesis pathway, phosphoribosyl pyrophosphate which interacts with a hydrogen ion through an ATP phosphoribosyltransferase resulting in an pyrophosphate and a phosphoribosyl-ATP. The phosphoribosyl-ATP interacts with water through a phosphoribosyl-AMP cyclohydrolase / phosphoribosyl-ATP pyrophosphatase resulting in the release of pyrophosphate, hydrogen ion and a phosphoribosyl-AMP. The same enzyme proceeds to interact with phosphoribosyl-AMP and water resulting in a 1-(5'-Phosphoribosyl)-5-amino-4-imidazolecarboxamide. The product is then isomerized by a N-(5'-phospho-L-ribosyl-formimino)-5-amino-1-(5'-phosphoribosyl)-4-imidazolecarboxamide isomerase resulting in a PhosphoribosylformiminoAICAR-phosphate, which reacts with L-glutamine through an imidazole glycerol phosphate synthase resulting in a L-glutamic acid, hydrogen ion, 5-aminoimidazole-4-carboxamide and a D-erythro-imidazole-glycerol-phosphate. D-erythro-imidazole-glycerol-phosphate reacts with a imidazoleglycerol-phosphate dehydratase / histidinol-phosphatase, dehydrating the compound and resulting in a imidazole acetol-phosphate. Next, imidazole acetol-phosphate reacts with L-glutamic acid through a histidinol-phosphate aminotransferase, releasing oxoglutaric acid and L-histidinol-phosphate. The latter compound interacts with water and a imidazoleglycerol-phosphate dehydratase / histidinol-phosphatase resulting in L-histidinol and phosphate. L-histidinol interacts with a NAD-driven histidinol dehydrogenase resulting in a Histidinal. Histidinal in turn reacts with water in a NAD driven histidinal dehydrogenase resulting in L-Histidine. L-Histidine then represses ATP phosphoribosyltransferase, regulation its own biosynthesis.

Pathway: Secondary Metabolites: Histidine Biosynthesis (SMP0451951)